Metabolic pathways - Pseudoduganella lutea (part 3 of 5)
KEGG pathway plue01100
Organism: Pseudoduganella lutea (Prokaryotes > Bacteria > Betaproteobacteria > Pseudoduganella)
The steps and any description are KEGG's general ones. This genome's genes are matched to them by orthology.
Only part of this genome's gene assignments is listed here.

Further reactions:
- 5-Phosphoribosylamine <=> 5'-Phosphoribosylglycinamide. ATP + 5-Phosphoribosylamine + Glycine <=> ADP + Orthophosphate + 5'-Phosphoribosylglycinamide (R04144, EC 6.3.4.13). Catalysed by phosphoribosylamine---glycine ligase: purD (EWM63_17910).
- 5-Carboxyamino-1-(5-phospho-D-ribosyl)imidazole <=> 1-(5-Phospho-D-ribosyl)-5-amino-4-imidazolecarboxylate (R07405, EC 5.4.99.18). Catalysed by 5-(carboxyamino)imidazole ribonucleotide mutase: purE (EWM63_15920).
- 1-(5'-Phosphoribosyl)-5-amino-4-imidazolecarboxamide <=> 1-(5'-Phosphoribosyl)-5-formamido-4-imidazolecarboxamide. 10-Formyltetrahydrofolate + 1-(5'-Phosphoribosyl)-5-amino-4-imidazolecarboxamide <=> Tetrahydrofolate + 1-(5'-Phosphoribosyl)-5-formamido-4-imidazolecarboxamide (R04560, EC 2.1.2.3). Catalysed by phosphoribosylaminoimidazolecarboxamide formyltransferase / IMP cyclohydrolase: purH (EWM63_08720).
- 1-(5'-Phosphoribosyl)-5-formamido-4-imidazolecarboxamide <=> IMP. IMP + H2O <=> 1-(5'-Phosphoribosyl)-5-formamido-4-imidazolecarboxamide (R01127, EC 3.5.4.10). Catalysed by phosphoribosylaminoimidazolecarboxamide formyltransferase / IMP cyclohydrolase: purH.
- alpha-D-Glucose 6-phosphate <=> D-Fructose 6-phosphate (R13199, EC 5.3.1.9). Catalysed by glucose-6-phosphate isomerase: EWM63_19320.
- D-Fructose 6-phosphate <=> D-Fructose 1,6-bisphosphate. ATP + D-Fructose 6-phosphate <=> ADP + D-Fructose 1,6-bisphosphate (R00756, EC 2.7.1.11). Catalysed by ATP-dependent phosphofructokinase / diphosphate-dependent phosphofructokinase: EWM63_15725.
- 3-Phospho-D-glycerate <=> 2-Phospho-D-glycerate. 2-Phospho-D-glycerate <=> 3-Phospho-D-glycerate (R01518, EC 5.4.2.11). Catalysed by 2,3-bisphosphoglycerate-dependent phosphoglycerate mutase: EWM63_11550.
- Phosphoenolpyruvate <=> Pyruvate. ATP + Pyruvate <=> ADP + Phosphoenolpyruvate (R00200, EC 2.7.1.40). Catalysed by pyruvate kinase: pyk (EWM63_15905), pyk (EWM63_26055), pyk (EWM63_26300).
- Precorrin 2 <=> Precorrin 3A. S-Adenosyl-L-methionine + Precorrin 2 <=> S-Adenosyl-L-homocysteine + Precorrin 3A + H+ (R03948, EC 2.1.1.130). Catalysed by precorrin-2/cobalt-factor-2 C20-methyltransferase: cobI.
- Precorrin 3B <=> Precorrin 4. S-Adenosyl-L-methionine + Precorrin 3B <=> S-Adenosyl-L-homocysteine + Precorrin 4 (R05180, EC 2.1.1.131). Catalysed by precorrin-3B C17-methyltransferase / cobalt-factor III methyltransferase: cobJ.
- Precorrin 4 <=> Precorrin 5. S-Adenosyl-L-methionine + Precorrin 4 <=> S-Adenosyl-L-homocysteine + Precorrin 5 (R05181, EC 2.1.1.133). Catalysed by precorrin-4/cobalt-precorrin-4 C11-methyltransferase: cobM.
- Precorrin 6Y <=> Precorrin 8X. 2 S-Adenosyl-L-methionine + Precorrin 6Y <=> 2 S-Adenosyl-L-homocysteine + Precorrin 8X + CO2 (R05149, EC 2.1.1.132). Catalysed by precorrin-6B C5,15-methyltransferase / cobalt-precorrin-6B C5,C15-methyltransferase: cbiE.
- D-Glycerate <=> 2-Phospho-D-glycerate. D-Glycerate + ATP <=> 2-Phospho-D-glycerate + ADP (R08572, EC 2.7.1.165). Catalysed by glycerate 2-kinase: EWM63_09715, EWM63_26050, EWM63_26305.
- UDP-N-acetyl-alpha-D-glucosamine <=> UDP-3-O-(3-hydroxytetradecanoyl)-N-acetylglucosamine. (3R)-3-Hydroxytetradecanoyl-[acyl-carrier protein] + UDP-N-acetyl-alpha-D-glucosamine <=> Acyl-carrier protein + UDP-3-O-(3-hydroxytetradecanoyl)-N-acetylglucosamine (R04567, EC 2.3.1.129). Catalysed by UDP-N-acetylglucosamine acyltransferase: EWM63_24435.
- UDP-3-O-(3-hydroxytetradecanoyl)-D-glucosamine <=> UDP-2,3-bis(3-hydroxytetradecanoyl)glucosamine. UDP-3-O-(3-hydroxytetradecanoyl)-D-glucosamine + (3R)-3-Hydroxytetradecanoyl-[acyl-carrier protein] <=> UDP-2,3-bis(3-hydroxytetradecanoyl)glucosamine + Acyl-carrier protein (R04550, EC 2.3.1.191). Catalysed by UDP-3-O-[3-hydroxymyristoyl] glucosamine N-acyltransferase: lpxD (EWM63_24425).
- UDP-2,3-bis(3-hydroxytetradecanoyl)glucosamine <=> Lipid X. UDP-2,3-bis(3-hydroxytetradecanoyl)glucosamine + H2O <=> UMP + Lipid X (R04549, EC 3.6.1.54). Catalysed by UDP-2,3-diacylglucosamine hydrolase: EWM63_02290.
- KDO2-lipid IVA <=> Lauroyl-KDO2-lipid IV(A). Dodecanoyl-[acyl-carrier protein] + KDO2-lipid IVA <=> Lauroyl-KDO2-lipid IV(A) + Acyl-carrier protein (R05146, EC 2.3.1.241). Catalysed by Kdo2-lipid IVA lauroyltransferase/acyltransferase: EWM63_11415.
- beta-D-Glucose 6-phosphate <=> D-Glucono-1,5-lactone 6-phosphate. beta-D-Glucose 6-phosphate + NAD+ <=> D-Glucono-1,5-lactone 6-phosphate + NADH + H+ (R10907, EC 1.1.1.363). Catalysed by glucose-6-phosphate 1-dehydrogenase: zwf.
- alpha-D-Glucose 6-phosphate <=> beta-D-Glucose 6-phosphate (R02739, EC 5.3.1.9). Catalysed by glucose-6-phosphate isomerase: EWM63_19320.
- Coproporphyrinogen III <=> Protoporphyrinogen IX. Coproporphyrinogen III + 2 S-Adenosyl-L-methionine <=> Protoporphyrinogen IX + 2 CO2 + 2 L-Methionine + 2 5'-Deoxyadenosine (R06895, EC 1.3.98.3). Catalysed by oxygen-independent coproporphyrinogen III oxidase: hemN (EWM63_13345).
- 2-Phosphoglycolate <=> Glycolate. 2-Phosphoglycolate + H2O <=> Glycolate + Orthophosphate (R01334, EC 3.1.3.18). Catalysed by phosphoglycolate phosphatase: EWM63_13385, EWM63_18920.
- Glycolate + Oxygen <=> Glyoxylate + Hydrogen peroxide (R00475, EC 1.1.3.15). Catalysed by glycolate dehydrogenase FAD-binding subunit: glcE (EWM63_00595); glycolate dehydrogenase iron-sulfur subunit: glcF (EWM63_00590).
- GTP <=> 2,5-Diamino-6-(5-phospho-D-ribosylamino)pyrimidin-4(3H)-one. GTP + 4 H2O <=> Formate + 2,5-Diamino-6-(5-phospho-D-ribosylamino)pyrimidin-4(3H)-one + 2 Orthophosphate (R00425, EC 3.5.4.25). Catalysed by GTP cyclohydrolase II: ribA (EWM63_21330); 3,4-dihydroxy 2-butanone 4-phosphate synthase / GTP cyclohydrolase II: ribB (EWM63_04790).
- 2,5-Diamino-6-(5-phospho-D-ribosylamino)pyrimidin-4(3H)-one <=> 5-Amino-6-(5'-phosphoribosylamino)uracil. 2,5-Diamino-6-(5-phospho-D-ribosylamino)pyrimidin-4(3H)-one + H2O <=> 5-Amino-6-(5'-phosphoribosylamino)uracil + Ammonia (R03459, EC 3.5.4.26). Catalysed by diaminohydroxyphosphoribosylaminopyrimidine deaminase / 5-amino-6-(5-phosphoribosylamino)uracil reductase: ribD (EWM63_04840).
- 5-Amino-6-(5'-phosphoribosylamino)uracil <=> 5-Amino-6-(5'-phospho-D-ribitylamino)uracil. 5-Amino-6-(5'-phospho-D-ribitylamino)uracil + NADP+ <=> 5-Amino-6-(5'-phosphoribosylamino)uracil + NADPH + H+ (R03458, EC 1.1.1.193). Catalysed by diaminohydroxyphosphoribosylaminopyrimidine deaminase / 5-amino-6-(5-phosphoribosylamino)uracil reductase: ribD.
- D-Ribulose 5-phosphate <=> L-3,4-Dihydroxybutan-2-one 4-phosphate. D-Ribulose 5-phosphate <=> L-3,4-Dihydroxybutan-2-one 4-phosphate + Formate (R07281, EC 4.1.99.12). Catalysed by 3,4-dihydroxy 2-butanone 4-phosphate synthase / GTP cyclohydrolase II: ribB.
- Aminoimidazole ribotide <=> 4-Amino-2-methyl-5-(phosphooxymethyl)pyrimidine. Aminoimidazole ribotide + S-Adenosyl-L-methionine <=> 4-Amino-2-methyl-5-(phosphooxymethyl)pyrimidine + 5'-Deoxyadenosine + L-Methionine + Formate + CO (R03472, EC 4.1.99.17). Catalysed by phosphomethylpyrimidine synthase: thiC (EWM63_08655).
- Thiamin monophosphate <=> Thiamin diphosphate. ATP + Thiamin monophosphate <=> ADP + Thiamin diphosphate (R00617, EC 2.7.4.16). Catalysed by thiamine-monophosphate kinase: thiL (EWM63_16020).
- Demethylmenaquinol <=> Menaquinol. Demethylmenaquinol + S-Adenosyl-L-methionine <=> Menaquinol + S-Adenosyl-L-homocysteine (R09736, EC 2.1.1.163). Catalysed by demethylmenaquinone methyltransferase / 2-methoxy-6-polyprenyl-1,4-benzoquinol methylase: ubiE.
- L-Homoserine <=> O-Phospho-L-homoserine. ATP + L-Homoserine <=> ADP + O-Phospho-L-homoserine (R01771, EC 2.7.1.39). Catalysed by homoserine kinase type II: EWM63_08590.
- L-Homocysteine <=> L-Methionine. 5-Methyltetrahydrofolate + L-Homocysteine <=> Tetrahydrofolate + L-Methionine (R00946, EC 2.1.1.13). Catalysed by 5-methyltetrahydrofolate--homocysteine methyltransferase: metH (EWM63_08895).
- L-Homocysteine <=> L-Methionine. 5-Methyltetrahydropteroyltri-L-glutamate + L-Homocysteine <=> Tetrahydropteroyltri-L-glutamate + L-Methionine (R04405, EC 2.1.1.14). Catalysed by 5-methyltetrahydropteroyltriglutamate--homocysteine methyltransferase: metE (EWM63_12250).
- Phenylacetic acid <=> Phenylacetyl-CoA. ATP + Phenylacetic acid + CoA <=> AMP + Diphosphate + Phenylacetyl-CoA (R02539, EC 6.2.1.30). Catalysed by phenylacetate-CoA ligase: paaF (EWM63_16565).
- Phenylacetyl-CoA <=> 2-(1,2-Epoxy-1,2-dihydrophenyl)acetyl-CoA. Phenylacetyl-CoA + Oxygen + NADPH + H+ <=> 2-(1,2-Epoxy-1,2-dihydrophenyl)acetyl-CoA + H2O + NADP+ (R09838, EC 1.14.13.149). Catalysed by ring-1,2-phenylacetyl-CoA epoxidase subunit PaaC: paaI (EWM63_16535); ring-1,2-phenylacetyl-CoA epoxidase subunit PaaD: paaJ (EWM63_16540); ring-1,2-phenylacetyl-CoA epoxidase subunit PaaE: paaK (EWM63_16545).
- 2-Oxepin-2(3H)-ylideneacetyl-CoA <=> 3-Oxo-5,6-dehydrosuberyl-CoA semialdehyde. 2-Oxepin-2(3H)-ylideneacetyl-CoA + H2O <=> 3-Oxo-5,6-dehydrosuberyl-CoA semialdehyde (R09836, EC 3.3.2.12). Catalysed by oxepin-CoA hydrolase / 3-oxo-5,6-dehydrosuberyl-CoA semialdehyde dehydrogenase: paaZ (EWM63_16580).
- 3-Oxo-5,6-dehydrosuberyl-CoA semialdehyde <=> 3-Oxo-5,6-dehydrosuberyl-CoA. 3-Oxo-5,6-dehydrosuberyl-CoA semialdehyde + NADP+ + H2O <=> 3-Oxo-5,6-dehydrosuberyl-CoA + NADPH + H+ (R09820, EC 1.2.1.91). Catalysed by oxepin-CoA hydrolase / 3-oxo-5,6-dehydrosuberyl-CoA semialdehyde dehydrogenase: paaZ.
- (3S)-3-Hydroxyadipyl-CoA <=> 3-Oxoadipyl-CoA. (3S)-3-Hydroxyadipyl-CoA + NAD+ <=> 3-Oxoadipyl-CoA + NADH + H+ (R06941, EC 1.1.1.157). Catalysed by 3-hydroxybutyryl-CoA dehydrogenase: paaC (EWM63_16555).
- L-Tryptophan <=> L-Formylkynurenine. L-Tryptophan + Oxygen <=> L-Formylkynurenine (R00678, EC 1.13.11.11). Catalysed by tryptophan 2,3-dioxygenase: kynA (EWM63_21715).
- 3-Hydroxy-L-kynurenine <=> 3-Hydroxyanthranilate. 3-Hydroxy-L-kynurenine + H2O <=> 3-Hydroxyanthranilate + L-Alanine (R02668, EC 3.7.1.3). Catalysed by kynureninase: kynU (EWM63_21720).
- 3-Methylcrotonyl-CoA <=> 3-Methylglutaconyl-CoA. ATP + 3-Methylcrotonyl-CoA + HCO3- <=> ADP + Orthophosphate + 3-Methylglutaconyl-CoA (R04138, EC 6.4.1.4). Catalysed by 3-methylcrotonyl-CoA carboxylase beta subunit: EWM63_13620.
- 3-Methylglutaconyl-CoA <=> (S)-3-Hydroxy-3-methylglutaryl-CoA. (S)-3-Hydroxy-3-methylglutaryl-CoA <=> 3-Methylglutaconyl-CoA + H2O (R02085, EC 4.2.1.18). Catalysed by methylglutaconyl-CoA hydratase: EWM63_13615.
- D-Mannose 1-phosphate <=> GDP-mannose. GTP + D-Mannose 1-phosphate <=> Diphosphate + GDP-mannose (R00885, EC 2.7.7.13). Catalysed by mannose-1-phosphate guanylyltransferase: EWM63_05605.
- Oxaloacetate <=> L-Aspartate. L-Aspartate + 2-Oxoglutarate <=> Oxaloacetate + L-Glutamate (R00355, EC 2.6.1.1). Catalysed by aspartate aminotransferase: EWM63_00180.
- Pyruvate <=> L-Alanine. L-Alanine + 2-Oxoglutarate <=> Pyruvate + L-Glutamate (R00258, EC 2.6.1.2). Catalysed by alanine-synthesizing transaminase: EWM63_20225.
- 3-Methyl-2-oxobutanoic acid <=> 2-Dehydropantoate. 5,10-Methylenetetrahydrofolate + 3-Methyl-2-oxobutanoic acid + H2O <=> Tetrahydrofolate + 2-Dehydropantoate (R01226, EC 2.1.2.11). Catalysed by 3-methyl-2-oxobutanoate hydroxymethyltransferase: panB (EWM63_15690).
- 3-Dehydroquinate <=> 3-Dehydroshikimate. 3-Dehydroquinate <=> 3-Dehydroshikimate + H2O (R03084, EC 4.2.1.10). Catalysed by 3-dehydroquinate dehydratase II: aroQ (EWM63_00245), aroQ (EWM63_16925).
- Shikimate 3-phosphate <=> 5-O-(1-Carboxyvinyl)-3-phosphoshikimate. Phosphoenolpyruvate + Shikimate 3-phosphate <=> Orthophosphate + 5-O-(1-Carboxyvinyl)-3-phosphoshikimate (R03460, EC 2.5.1.19). Catalysed by 3-phosphoshikimate 1-carboxyvinyltransferase: aroA (EWM63_06185).
- Acetate <=> Acetyl-CoA. ATP + Acetate + CoA <=> AMP + Diphosphate + Acetyl-CoA (R00235, EC 6.2.1.1). Catalysed by acetyl-CoA synthetase: acs (EWM63_07065).
- D-Glucose 1-phosphate <=> UDP-glucose. UTP + D-Glucose 1-phosphate <=> Diphosphate + UDP-glucose (R00289, EC 2.7.7.9). Catalysed by UTP--glucose-1-phosphate uridylyltransferase: galU (EWM63_24305).
- L-Gulonate <=> L-Gulono-1,4-lactone. L-Gulono-1,4-lactone + H2O <=> L-Gulonate (R02933, EC 3.1.1.17). Catalysed by gluconolactonase: EWM63_04105.
- 10-Formyltetrahydrofolate <=> 5,10-Methenyltetrahydrofolate. 5,10-Methenyltetrahydrofolate + H2O <=> 10-Formyltetrahydrofolate + H+ (R01655, EC 3.5.4.9). Catalysed by methylenetetrahydrofolate dehydrogenase (NADP+) / methenyltetrahydrofolate cyclohydrolase: folD (EWM63_18415).
- 5,10-Methenyltetrahydrofolate <=> 5,10-Methylenetetrahydrofolate. 5,10-Methylenetetrahydrofolate + NADP+ <=> 5,10-Methenyltetrahydrofolate + NADPH (R01220, EC 1.5.1.5). Catalysed by methylenetetrahydrofolate dehydrogenase (NADP+) / methenyltetrahydrofolate cyclohydrolase: folD.
- 5,10-Methylenetetrahydrofolate <=> 5-Methyltetrahydrofolate. 5-Methyltetrahydrofolate + NAD+ <=> 5,10-Methylenetetrahydrofolate + NADH + H+ (R07168, EC 1.5.1.54). Catalysed by methylenetetrahydrofolate reductase (NADH): metF (EWM63_11390).
- 2-Dehydro-3-deoxy-6-phospho-D-galactonate <=> D-Glyceraldehyde 3-phosphate. 2-Dehydro-3-deoxy-6-phospho-D-galactonate <=> Pyruvate + D-Glyceraldehyde 3-phosphate (R01064, EC 4.1.2.21). Catalysed by 2-dehydro-3-deoxyphosphogalactonate aldolase: EWM63_12635.
- Thiamin monophosphate <=> Thiamine. Thiamin monophosphate + H2O <=> Thiamine + Orthophosphate (R02135, EC 3.1.3.1, 3.1.3.100). Catalysed by alkaline phosphatase: EWM63_22670; ribosome biogenesis GTPase / thiamine phosphate phosphatase: rsgA (EWM63_05140), rsgA (EWM63_12700).
- L-Tryptophan <=> Tryptamine. L-Tryptophan <=> Tryptamine + CO2 (R00685, EC 4.1.1.105, 4.1.1.28). Catalysed by aromatic-L-amino-acid/L-tryptophan decarboxylase: EWM63_23005.
- 2-trans,6-trans-Farnesal <=> Farnesoic acid. 2-trans,6-trans-Farnesal + NAD+ + H2O <=> Farnesoic acid + NADH + H+ (R08146, EC 1.2.1.3). Catalysed by aldehyde dehydrogenase (NAD+): EWM63_07845.
- Carbamoyl phosphate <=> N-Carbamoyl-L-aspartate. Carbamoyl phosphate + L-Aspartate <=> Orthophosphate + N-Carbamoyl-L-aspartate (R01397, EC 2.1.3.2). Catalysed by aspartate carbamoyltransferase catalytic subunit: EWM63_17055.
- N-Carbamoyl-L-aspartate <=> (S)-Dihydroorotate. (S)-Dihydroorotate + H2O <=> N-Carbamoyl-L-aspartate (R01993, EC 3.5.2.3). Catalysed by dihydroorotase: EWM63_17060.
- (S)-Dihydroorotate <=> Orotate. (S)-Dihydroorotate + Quinone <=> Orotate + Hydroquinone (R01868, EC 1.3.5.2). Catalysed by dihydroorotate dehydrogenase: EWM63_18735.
- Orotidine 5'-phosphate <=> UMP. Orotidine 5'-phosphate <=> UMP + CO2 (R00965, EC 4.1.1.23). Catalysed by orotidine-5'-phosphate decarboxylase: pyrF (EWM63_06690).
- N-Formyl-L-glutamate <=> L-Glutamate. N-Formyl-L-glutamate + H2O <=> Formate + L-Glutamate (R00525, EC 3.5.1.68). Catalysed by N-formylglutamate deformylase: hutG (EWM63_16260).
- 5-Hydroxyisourate <=> 5-Hydroxy-2-oxo-4-ureido-2,5-dihydro-1H-imidazole-5-carboxylate. 5-Hydroxyisourate + H2O <=> 5-Hydroxy-2-oxo-4-ureido-2,5-dihydro-1H-imidazole-5-carboxylate (R06601, EC 3.5.2.17). Catalysed by 5-hydroxyisourate hydrolase: uraH (EWM63_03320), uraH (EWM63_26115).
- (S)-Allantoin <=> Allantoate. (S)-Allantoin + H2O <=> Allantoate (R02425, EC 3.5.2.5). Catalysed by allantoinase: puuE (EWM63_26105).
- 7,8-Dihydroneopterin 3'-triphosphate <=> 6-Pyruvoyltetrahydropterin. 7,8-Dihydroneopterin 3'-triphosphate <=> 6-Pyruvoyltetrahydropterin + Triphosphate (R04286, EC 4.2.3.12). Catalysed by 6-pyruvoyltetrahydropterin/6-carboxytetrahydropterin synthase: queD.
- dUMP <=> dTMP. dUMP + 5,10-Methylenetetrahydrofolate <=> Dihydrofolate + dTMP (R02101, EC 2.1.1.45). Catalysed by thymidylate synthase: EWM63_29340.
- L-Tyrosine <=> Tyramine. L-Tyrosine <=> Tyramine + CO2 (R00736, EC 4.1.1.28). Catalysed by aromatic-L-amino-acid/L-tryptophan decarboxylase: EWM63_23005.
- Iminoaspartate <=> Quinolinate. Quinolinate + 2 H2O + Orthophosphate <=> Iminoaspartate + Glycerone phosphate (R04292, EC 2.5.1.72). Catalysed by quinolinate synthase: nadA (EWM63_28690).
- 3-Oxopropanoate <=> Acetyl-CoA. 3-Oxopropanoate + CoA + NAD+ <=> Acetyl-CoA + CO2 + NADH + H+ (R00705, EC 1.2.1.18, 1.2.1.27). Catalysed by malonate-semialdehyde dehydrogenase (acetylating) / methylmalonate-semialdehyde dehydrogenase: EWM63_07780.
- 3-Oxopropanoate <=> Acetyl-CoA. 3-Oxopropanoate + CoA + NADP+ <=> Acetyl-CoA + CO2 + NADPH + H+ (R00706, EC 1.2.1.18). Catalysed by malonate-semialdehyde dehydrogenase (acetylating) / methylmalonate-semialdehyde dehydrogenase: EWM63_07780.
- 1-Dephospho-KDO2-lipid A <=> 1-PEtN-KDO2-lipid A. Phosphatidylethanolamine + 1-Dephospho-KDO2-lipid A <=> Diacylglycerol + 1-PEtN-KDO2-lipid A (R12202, EC 2.7.8.43). Catalysed by lipid A ethanolaminephosphotransferase: EWM63_09175.
- 3-Aminopropanal <=> beta-Alanine. 3-Aminopropanal + NAD+ + H2O <=> beta-Alanine + NADH + H+ (R00904, EC 1.2.1.3). Catalysed by aldehyde dehydrogenase (NAD+): EWM63_07845.
- 8-Amino-7-(carboxyamino)nonanoate <=> Dethiobiotin. 8-Amino-7-(carboxyamino)nonanoate + ATP <=> Dethiobiotin + ADP + Orthophosphate (R12934, EC 6.3.3.3). Catalysed by dethiobiotin synthetase: bioD.
- L-Histidine <=> Hercynine. L-Histidine + 3 S-Adenosyl-L-methionine + H+ <=> Hercynine + 3 S-Adenosyl-L-homocysteine (R01169, EC 2.1.1.44). Catalysed by L-histidine Nalpha-methyltransferase: egtD (EWM63_02800).
- GDP-mannose <=> GDP-4-dehydro-6-deoxy-D-mannose. GDP-mannose <=> GDP-4-dehydro-6-deoxy-D-mannose + H2O (R00888, EC 4.2.1.47). Catalysed by GDPmannose 4,6-dehydratase: gmd (EWM63_16040).
- L-Serine + L-Homocysteine <=> L-Cystathionine. L-Serine + L-Homocysteine <=> L-Cystathionine + H2O (R01290, EC 4.2.1.22). Catalysed by cystathionine beta-synthase: EWM63_30060.
- 5-Hydroxy-L-tryptophan <=> Serotonin. 5-Hydroxy-L-tryptophan <=> Serotonin + CO2 (R02701, EC 4.1.1.28). Catalysed by aromatic-L-amino-acid/L-tryptophan decarboxylase: EWM63_23005.
- 3,4-Dihydroxy-L-phenylalanine <=> Dopamine. 3,4-Dihydroxy-L-phenylalanine <=> Dopamine + CO2 (R02080, EC 4.1.1.28). Catalysed by aromatic-L-amino-acid/L-tryptophan decarboxylase: EWM63_23005.
- Sulfate <=> Adenylyl sulfate. ATP + Sulfate <=> Diphosphate + Adenylyl sulfate (R00529, EC 2.7.7.4). Catalysed by sulfate adenylyltransferase subunit 2: cysD (EWM63_05340).
- 2,5-Dioxopentanoate <=> 2-Oxoglutarate. 2,5-Dioxopentanoate + NADP+ + H2O <=> 2-Oxoglutarate + NADPH + H+ (R00264, EC 1.2.1.3). Catalysed by aldehyde dehydrogenase (NAD+): EWM63_07845.
- D-glycero-alpha-D-manno-Heptose 1,7-bisphosphate <=> D-glycero-alpha-D-manno-Heptose 1-phosphate. D-glycero-alpha-D-manno-Heptose 1,7-bisphosphate + H2O <=> D-glycero-alpha-D-manno-Heptose 1-phosphate + Orthophosphate (R09771, EC 3.1.3.83). Catalysed by D-glycero-D-manno-heptose 1,7-bisphosphate phosphatase: gmhB.
- delta-Carotene <=> alpha-Carotene (R06962, EC 5.5.1.19). Catalysed by lycopene beta-cyclase: crtY.
- Prephenate <=> L-Arogenate. Oxaloacetate + L-Arogenate <=> L-Aspartate + Prephenate (R01731, EC 2.6.1.57). Catalysed by aromatic-amino-acid transaminase: EWM63_20840.
- L-Arogenate <=> L-Phenylalanine. L-Arogenate <=> L-Phenylalanine + H2O + CO2 (R00691, EC 4.2.1.51). Catalysed by chorismate mutase / prephenate dehydratase: pheA.
- Starch <=> D-Glucose 1-phosphate. Starch + Orthophosphate <=> Amylose + D-Glucose 1-phosphate (R02111, EC 2.4.1.1). Catalysed by pullulanase: EWM63_18270.
- Hexadecanoic acid <=> Palmitoyl-CoA. ATP + Hexadecanoic acid + CoA <=> AMP + Palmitoyl-CoA + Diphosphate (R01280, EC 6.2.1.3). Catalysed by long-chain-fatty-acid---CoA ligase: EWM63_12435.
- Ubiquinone + NADH + H+ => Ubiquinol + NAD+. Ubiquinone + NADH + H+ + 4 H+ <=> Ubiquinol + NAD+ + 4 H+ (R11945, EC 7.1.1.2). Catalysed by NADH-quinone oxidoreductase subunit B: EWM63_21210; NADH-quinone oxidoreductase subunit E: nuoE (EWM63_21225); NADH-quinone oxidoreductase subunit F: nuoF (EWM63_21230); NADH-quinone oxidoreductase subunit H: nuoH (EWM63_21240); NADH-quinone oxidoreductase subunit I: nuoI (EWM63_21245); NADH-quinone oxidoreductase subunit K: nuoK (EWM63_21255); NADH-quinone oxidoreductase subunit M: EWM63_21265; NADH-quinone oxidoreductase subunit N: nuoN (EWM63_21270).
- Thiosulfate <=> Sulfate. Thiosulfate + 5 H2O + 8 Ferricytochrome c <=> 2 Sulfate + 8 Ferrocytochrome c + 10 H+ (R10151). Catalysed by L-cysteine S-thiosulfotransferase: soxA (EWM63_14410); L-cysteine S-thiosulfotransferase: soxX (EWM63_14395); sulfane dehydrogenase subunit SoxC: soxC (EWM63_04600); sulfur-oxidizing protein SoxZ: soxZ (EWM63_14405).
- 2-Oxoadipate <=> Glutaryl-CoA. 2-Oxoadipate + CoA + NAD+ <=> Glutaryl-CoA + CO2 + NADH + H+ (R01933, EC 1.2.1.-). Catalysed by 2-oxoglutarate dehydrogenase E2 component (dihydrolipoamide succinyltransferase): odhB.
- Malonyl-[acyl-carrier protein] + Hexadecanoyl-[acp] <=> 3-Oxostearoyl-[acp]. Hexadecanoyl-[acp] + Malonyl-[acyl-carrier protein] <=> 3-Oxostearoyl-[acp] + Acyl-carrier protein + CO2 (R07762, EC 2.3.1.41). Catalysed by 3-oxoacyl-[acyl-carrier-protein] synthase I: EWM63_20325.
- 3-Oxostearoyl-[acp] <=> (3R)-3-Hydroxyoctadecanoyl-[acyl-carrier protein]. 3-Oxostearoyl-[acp] + NADPH + H+ <=> (3R)-3-Hydroxyoctadecanoyl-[acyl-carrier protein] + NADP+ (R07763, EC 1.1.1.100). Catalysed by 3-oxoacyl-[acyl-carrier protein] reductase: fabG.
- (3R)-3-Hydroxyoctadecanoyl-[acyl-carrier protein] <=> (2E)-Octadecenoyl-[acp]. (3R)-3-Hydroxyoctadecanoyl-[acyl-carrier protein] <=> (2E)-Octadecenoyl-[acp] + H2O (R07764, EC 2.3.1.-, 4.2.1.-). Catalysed by 3-hydroxyacyl-[acyl-carrier-protein] dehydratase: fabZ.
- (2E)-Octadecenoyl-[acp] <=> Octadecanoyl-[acyl-carrier protein]. (2E)-Octadecenoyl-[acp] + NADH + H+ <=> Octadecanoyl-[acyl-carrier protein] + NAD+ (R07765, EC 1.3.1.9). Catalysed by enoyl-[acyl-carrier protein] reductase I: fabI.
- Retinol <=> Retinal. Retinol + NAD+ <=> Retinal + NADH + H+ (R02124, EC 1.1.1.1). Catalysed by S-(hydroxymethyl)glutathione dehydrogenase / alcohol dehydrogenase: EWM63_08620.
- Acetoacetyl-CoA <=> (S)-3-Hydroxybutanoyl-CoA. (S)-3-Hydroxybutanoyl-CoA + NADP+ <=> Acetoacetyl-CoA + NADPH + H+ (R01976, EC 1.1.1.157). Catalysed by 3-hydroxybutyryl-CoA dehydrogenase: paaC.
- Poly-beta-hydroxybutyrate <=> (R)-3-((R)-3-Hydroxybutanoyloxy)butanoate. Poly-beta-hydroxybutyrate + H2O <=> Poly[(R)-3-hydroxybutanoate]x + (R)-3-((R)-3-Hydroxybutanoyloxy)butanoate (R05118, EC 3.1.1.75). Catalysed by poly(3-hydroxybutyrate) depolymerase: phaZ (EWM63_07580).
- L-Glutamate <=> L-Glutamine. L-Glutamine + H2O <=> L-Glutamate + Ammonia (R00256, EC 6.3.5.5). Catalysed by carbamoyl-phosphate synthase large subunit: carB; carbamoyl-phosphate synthase small subunit: carA.
- L-Glutamate <=> D-Glutamate (R00260, EC 5.1.1.3). Catalysed by glutamate racemase: murI (EWM63_07085).
- L-Glutamate <=> (S)-1-Pyrroline-5-carboxylate. (S)-1-Pyrroline-5-carboxylate + NAD+ + 2 H2O <=> L-Glutamate + NADH + H+ (R00707, EC 1.2.1.88). Catalysed by RHH-type transcriptional regulator, proline utilization regulon repressor / proline dehydrogenase / delta 1-pyrroline-5-carboxylate dehydrogenase: putA.
- Glyoxylate <=> 2-Hydroxy-3-oxopropanoate. 2 Glyoxylate <=> 2-Hydroxy-3-oxopropanoate + CO2 (R00013, EC 4.1.1.47). Catalysed by tartronate-semialdehyde synthase: gcl (EWM63_26035).
- (4R)-4-Hydroxy-2-oxoglutarate <=> L-erythro-4-Hydroxyglutamate. L-erythro-4-Hydroxyglutamate + 2-Oxoglutarate <=> (4R)-4-Hydroxy-2-oxoglutarate + L-Glutamate (R05052, EC 2.6.1.1). Catalysed by aspartate aminotransferase: EWM63_00180.
- L-erythro-4-Hydroxyglutamate <=> L-1-Pyrroline-3-hydroxy-5-carboxylate. L-1-Pyrroline-3-hydroxy-5-carboxylate + NAD+ + 2 H2O <=> L-erythro-4-Hydroxyglutamate + NADH + H+ (R04444, EC 1.2.1.88). Catalysed by RHH-type transcriptional regulator, proline utilization regulon repressor / proline dehydrogenase / delta 1-pyrroline-5-carboxylate dehydrogenase: putA.
- L-erythro-4-Hydroxyglutamate <=> L-1-Pyrroline-3-hydroxy-5-carboxylate. L-1-Pyrroline-3-hydroxy-5-carboxylate + NADP+ + 2 H2O <=> L-erythro-4-Hydroxyglutamate + NADPH + H+ (R04445, EC 1.2.1.88). Catalysed by RHH-type transcriptional regulator, proline utilization regulon repressor / proline dehydrogenase / delta 1-pyrroline-5-carboxylate dehydrogenase: putA.
- L-erythro-4-Hydroxyglutamate <=> L-4-Hydroxyglutamate semialdehyde. L-erythro-4-Hydroxyglutamate + NADH + H+ <=> L-4-Hydroxyglutamate semialdehyde + NAD+ + H2O (R05051, EC 1.2.1.88). Catalysed by RHH-type transcriptional regulator, proline utilization regulon repressor / proline dehydrogenase / delta 1-pyrroline-5-carboxylate dehydrogenase: putA.
- Glyoxylate <=> Glycolate. Glycolate + Acceptor <=> Glyoxylate + Reduced acceptor (R00476, EC 1.1.99.14). Catalysed by glycolate dehydrogenase FAD-binding subunit: glcE; glycolate dehydrogenase iron-sulfur subunit: glcF.
- Glycine <=> L-2-Amino-3-oxobutanoic acid. Acetyl-CoA + Glycine <=> CoA + L-2-Amino-3-oxobutanoic acid (R00371, EC 2.3.1.29). Catalysed by glycine C-acetyltransferase: kbl (EWM63_27120).
- Acetate <=> Acetyl adenylate. ATP + Acetate <=> Diphosphate + Acetyl adenylate (R00316, EC 6.2.1.1). Catalysed by acetyl-CoA synthetase: acs.
- Acetyl adenylate <=> Acetyl-CoA. Acetyl adenylate + CoA <=> AMP + Acetyl-CoA (R00236, EC 6.2.1.1). Catalysed by acetyl-CoA synthetase: acs.
- Acetaldehyde <=> Acetate. Acetaldehyde + NAD+ + H2O <=> Acetate + NADH + H+ (R00710, EC 1.2.1.3). Catalysed by aldehyde dehydrogenase (NAD+): EWM63_07845.
- Acetaldehyde <=> Acetate. Acetaldehyde + NADP+ + H2O <=> Acetate + NADPH + H+ (R00711, EC 1.2.1.-). Catalysed by aldehyde dehydrogenase: EWM63_22575.
- (S)-Lactate <=> Lactoyl-CoA. Lactoyl-CoA + Propanoate <=> (S)-Lactate + Propanoyl-CoA (R01449, EC 2.8.3.1). Catalysed by propionate CoA-transferase: EWM63_18890.
- Pyruvate <=> Acetyl-CoA. Pyruvate + CoA + NAD+ <=> Acetyl-CoA + CO2 + NADH + H+ (R00209, EC 1.2.1.104). Catalysed by pyruvate dehydrogenase E1 component: aceE (EWM63_18420); pyruvate dehydrogenase E2 component (dihydrolipoyllysine-residue acetyltransferase): aceF (EWM63_18425).
- L-Cysteate <=> 3-Sulfopyruvate. L-Cysteate + 2-Oxoglutarate <=> 3-Sulfopyruvate + L-Glutamate (R02433, EC 2.6.1.1). Catalysed by aspartate aminotransferase: EWM63_00180.
- 3-Sulfinylpyruvate <=> 3-Sulfino-L-alanine. 3-Sulfino-L-alanine + 2-Oxoglutarate <=> 3-Sulfinylpyruvate + L-Glutamate (R02619, EC 2.6.1.1). Catalysed by aspartate aminotransferase: EWM63_00180.
- Mercaptopyruvate <=> L-Cysteine. L-Cysteine + 2-Oxoglutarate <=> Mercaptopyruvate + Glutamate (R00896, EC 2.6.1.1). Catalysed by aspartate aminotransferase: EWM63_00180.
- Phosphoenolpyruvate <=> Pyruvate. Nucleoside triphosphate + Pyruvate <=> NDP + Phosphoenolpyruvate (R02320, EC 2.7.1.40). Catalysed by pyruvate kinase: pyk.
- 2-Oxoglutarate <=> Succinyl-CoA. 2-Oxoglutarate + CoA + NAD+ <=> Succinyl-CoA + CO2 + NADH + H+ (R08549, EC 1.2.1.105). Catalysed by 2-oxoglutarate dehydrogenase E2 component (dihydrolipoamide succinyltransferase): odhB.
- (S)-Methylmalonate semialdehyde <=> Propanoyl-CoA. (S)-Methylmalonate semialdehyde + CoA + NAD+ <=> Propanoyl-CoA + CO2 + NADH + H+ (R00935, EC 1.2.1.27). Catalysed by malonate-semialdehyde dehydrogenase (acetylating) / methylmalonate-semialdehyde dehydrogenase: EWM63_07780.
- (S)-Methylmalonate semialdehyde <=> Methylmalonate. (S)-Methylmalonate semialdehyde + NAD+ + H2O <=> Methylmalonate + NADH + H+ (R03869, EC 1.2.1.3). Catalysed by aldehyde dehydrogenase (NAD+): EWM63_07845.
- L-Phenylalanine <=> Phenethylamine. L-Phenylalanine <=> Phenethylamine + CO2 (R00699, EC 4.1.1.28). Catalysed by aromatic-L-amino-acid/L-tryptophan decarboxylase: EWM63_23005.
- Mandelonitrile <=> Prunasin. Prunasin + H2O <=> Mandelonitrile + D-Glucose (R02558, EC 3.2.1.21). Catalysed by beta-glucosidase: EWM63_01685, EWM63_01940, EWM63_15465, EWM63_21145, EWM63_30720; beta-glucosidase: EWM63_03155, EWM63_18450.
- Prunasin <=> Amygdalin. Prunasin + D-Glucose <=> Amygdalin + H2O (R02985, EC 3.2.1.21). Catalysed by beta-glucosidase: EWM63_01685, EWM63_01940, EWM63_15465, EWM63_21145, EWM63_30720; beta-glucosidase: EWM63_03155, EWM63_18450.
- Quercetin <=> Isoquercitrin. Isoquercitrin + H2O <=> Quercetin + beta-D-Glucose (R13065, EC 3.2.1.21). Catalysed by beta-glucosidase: EWM63_01685, EWM63_01940, EWM63_15465, EWM63_21145, EWM63_30720; beta-glucosidase: EWM63_03155, EWM63_18450.
- Itaconate <=> Itaconyl-CoA. ATP + Itaconate + CoA <=> ADP + Orthophosphate + Itaconyl-CoA (R02404, EC 6.2.1.5). Catalysed by succinyl-CoA synthetase alpha subunit: sucD.
- D-Fructose 6-phosphate <=> D-Fructose 1,6-bisphosphate. Diphosphate + D-Fructose 6-phosphate <=> Orthophosphate + D-Fructose 1,6-bisphosphate (R00764, EC 2.7.1.90). Catalysed by ATP-dependent phosphofructokinase / diphosphate-dependent phosphofructokinase: EWM63_15725.
- GDP <=> GTP. GTP + Pyruvate <=> GDP + Phosphoenolpyruvate (R00430, EC 2.7.1.40). Catalysed by pyruvate kinase: pyk.
- Xanthosine 5'-phosphate <=> Xanthosine. Xanthosine 5'-phosphate + H2O <=> Xanthosine + Orthophosphate (R02719, EC 3.1.3.5). Catalysed by 5'/3'-nucleotidase: surE.
- Xanthosine <=> Xanthine. Xanthosine + Orthophosphate <=> Xanthine + alpha-D-Ribose 1-phosphate (R02297, EC 2.4.2.1). Catalysed by purine-nucleoside phosphorylase: xapA.
- dGTP <=> dGMP. dGTP + H2O <=> dGMP + Diphosphate (R01855, EC 3.6.1.-). Catalysed by XTP/dITP diphosphohydrolase: rdgB (EWM63_19265).
- Deoxyguanosine <=> dGMP. dGMP + H2O <=> Deoxyguanosine + Orthophosphate (R01968, EC 3.1.3.5). Catalysed by 5'/3'-nucleotidase: surE.
- Deoxyguanosine <=> Guanine. Deoxyguanosine + Orthophosphate <=> Guanine + 2-Deoxy-D-ribose 1-phosphate (R01969, EC 2.4.2.1). Catalysed by purine-nucleoside phosphorylase: xapA.
- Tetrahydrofolate <=> 10-Formyltetrahydrofolate. 10-Formyltetrahydrofolate + H2O <=> Formate + Tetrahydrofolate (R00944, EC 3.5.1.10). Catalysed by formyltetrahydrofolate deformylase: purU (EWM63_04185).
- Adenosine <=> Adenine. Adenosine + Orthophosphate <=> Adenine + alpha-D-Ribose 1-phosphate (R01561, EC 2.4.2.1). Catalysed by purine-nucleoside phosphorylase: xapA; purine-nucleoside/S-methyl-5'-thioadenosine phosphorylase / adenosine deaminase: pgeF.
- dATP <=> dADP. dATP + Pyruvate <=> dADP + Phosphoenolpyruvate (R01138, EC 2.7.1.40). Catalysed by pyruvate kinase: pyk.
- dAMP <=> Deoxyadenosine. dAMP + H2O <=> Deoxyadenosine + Orthophosphate (R02088, EC 3.1.3.5). Catalysed by 5'/3'-nucleotidase: surE.
- Deoxyadenosine <=> Adenine. Deoxyadenosine + Orthophosphate <=> Adenine + 2-Deoxy-D-ribose 1-phosphate (R02557, EC 2.4.2.1). Catalysed by purine-nucleoside phosphorylase: xapA.
- Methanesulfonic acid <=> Sulfite. Methanesulfonic acid + Reduced FMN + Oxygen <=> FMN + Sulfite + H2O + Formaldehyde (R10206, EC 1.14.14.34, 1.14.14.5). Catalysed by alkanesulfonate monooxygenase: ssuD (EWM63_23530).
- Cob(I)yrinate a,c diamide <=> Adenosyl cobyrinate a,c diamide. Cob(I)yrinate a,c diamide + ATP <=> Adenosyl cobyrinate a,c diamide + Triphosphate (R05220, EC 2.5.1.17). Catalysed by cob(I)alamin adenosyltransferase: cobO.
- Hypoxanthine <=> Deoxyinosine. Deoxyinosine + Orthophosphate <=> Hypoxanthine + 2-Deoxy-D-ribose 1-phosphate (R02748, EC 2.4.2.1). Catalysed by purine-nucleoside phosphorylase: xapA.
- Dimethylallyl diphosphate <=> tRNA containing 6-isopentenyladenosine. Dimethylallyl diphosphate + tRNA adenine <=> Diphosphate + tRNA containing 6-isopentenyladenosine (R01122, EC 2.5.1.75). Catalysed by tRNA dimethylallyltransferase: miaA (EWM63_17310).
- 3-Methyl-2-oxobutanoic acid <=> L-Valine. L-Valine + Pyruvate <=> 3-Methyl-2-oxobutanoic acid + L-Alanine (R01215, EC 2.6.1.66). Catalysed by alanine-synthesizing transaminase: EWM63_20225.
- alpha-D-Glucose <=> beta-D-Glucose (R01602, EC 5.1.3.3). Catalysed by aldose 1-epimerase: EWM63_16080.
- CMP <=> Cytidine. CMP + H2O <=> Cytidine + Orthophosphate (R00511, EC 3.1.3.5). Catalysed by 5'/3'-nucleotidase: surE.
- L-Serine <=> L-Cysteine. L-Serine + Hydrogen sulfide <=> L-Cysteine + H2O (R00891, EC 4.2.1.22). Catalysed by cystathionine beta-synthase: EWM63_30060.
- Chitobiose <=> N-Acetyl-D-glucosamine. Chitobiose + H2O <=> 2 N-Acetyl-D-glucosamine (R00022, EC 3.2.1.52). Catalysed by beta-N-acetylhexosaminidase: nagZ (EWM63_06455).
- alpha-D-Ribose 1-phosphate <=> D-Ribose 5-phosphate (R01057, EC 5.4.2.7). Catalysed by phosphopentomutase: EWM63_07855.
- UMP <=> Uridine. UMP + H2O <=> Uridine + Orthophosphate (R00963, EC 3.1.3.5). Catalysed by 5'/3'-nucleotidase: surE.
- UMP <=> Uracil. UMP + Diphosphate <=> Uracil + 5-Phospho-alpha-D-ribose 1-diphosphate (R00966, EC 2.4.2.9). Catalysed by pyrimidine operon attenuation protein / uracil phosphoribosyltransferase: pyrR (EWM63_17050).
- Thiamin diphosphate <=> Thiamin monophosphate. Thiamin diphosphate + H2O <=> Thiamin monophosphate + Orthophosphate (R00615, EC 3.6.1.-). Catalysed by ribosome biogenesis GTPase / thiamine phosphate phosphatase: rsgA.
- Menaquinone <=> Menaquinol. Menaquinone + H+ + NADH <=> Menaquinol + NAD+ (R02964, EC 1.6.5.2). Catalysed by NAD(P)H dehydrogenase (quinone): wrbA (EWM63_22340), wrbA (EWM63_29295).
